SRR9274596.asm1 (Gibbons-Lab/2021_microbiome_course_data): Tyrosine, Tryptophan, and Phenylalanine Metabolism
Organism: an organism or community that the file does not name
22 reactions and 26 genes.
The model file names no subsystems; reactions are grouped by the subsystem or pathway that their identifiers have in BiGG, VMH, KEGG or MetaCyc, so a group may be only a fragment of its pathway.

1. 3-deoxy-D-arabino-heptulosonate 7-phosphate synthetase, EC 2.5.1.54
   D-Erythrose 4-phosphate + H2O + Phosphoenolpyruvate => 2-Dehydro-3-deoxy-D-arabino-heptonate 7-phosphate + Phosphate  (cytosol)
   Genes: k141_203_14
   Rhea 14717, 14718; KEGG R01826; MetaNetX MNXR97218

2. 3-dehydroquinate synthase, EC 4.2.3.4
   2-Dehydro-3-deoxy-D-arabino-heptonate 7-phosphate => 3-Dehydroquinate + Phosphate  (cytosol)
   Genes: k141_402_33 or k141_402_39
   Rhea 21968, 21969; KEGG R03083; MetaNetX MNXR97447

3. 3-dehydroquinate dehydratase, irreversible, EC 4.2.1.10
   3-Dehydroquinate => 3-Dehydroshikimate + H2O  (cytosol)
   Genes: k141_137_2 or k141_294_20 or k141_402_39
   Rhea 21096, 21097; KEGG R03084; MetaNetX MNXR97449

4. Shikimate dehydrogenase, EC 1.1.1.25, 1.1.1.282
   3-Dehydroshikimate + H+ + Nicotinamide adenine dinucleotide phosphate - reduced <=> Nicotinamide adenine dinucleotide phosphate + Shikimate  (cytosol)
   Genes: k141_402_39 or k141_57_59
   Rhea 17737, 17738; KEGG R02413; MetaNetX MNXR104378

5. Shikimate kinase, EC 2.7.1.71
   ATP + Shikimate => ADP + H+ + Shikimate 5-phosphate  (cytosol)
   Genes: k141_402_33 or k141_402_39
   Rhea 13121, 13122; KEGG R02412; MetaNetX MNXR104379

6. 3-phosphoshikimate 1-carboxyvinyltransferase, EC 2.5.1.19
   Phosphoenolpyruvate + Shikimate 5-phosphate <=> 5-O-(1-Carboxyvinyl)-3-phosphoshikimate + Phosphate  (cytosol)
   Genes: k141_402_39
   Rhea 21256, 21257; KEGG R03460; MetaNetX MNXR103226

7. Chorismate synthase, EC 4.2.3.5
   5-O-(1-Carboxyvinyl)-3-phosphoshikimate => Chorismate + Phosphate  (cytosol)
   Genes: k141_57_63
   Rhea 21020, 21021; KEGG R01714; MetaNetX MNXR96709

8. Anthranilate synthase, EC 4.1.3.27
   Chorismate + L-Glutamine => Anthranilate + L-Glutamate + H+ + Pyruvate  (cytosol)
   Genes: k141_231_4 or k141_231_5 or k141_231_6 or (k141_231_4 and k141_231_5) or (k141_231_4 and k141_231_6)
   Rhea 21732, 21733; KEGG R00986; MetaNetX MNXR95843

9. Anthranilate phosphoribosyltransferase, EC 2.4.2.18
   Anthranilate + 5-Phospho-alpha-D-ribose 1-diphosphate => Diphosphate + N-(5-Phospho-D-ribosyl)anthranilate  (cytosol)
   Genes: k141_231_4 or k141_231_5 or k141_231_6
   Rhea 11768, 11769; KEGG R01073; MetaNetX MNXR95842

10. Phosphoribosylanthranilate isomerase (irreversible), EC 5.3.1.24
   N-(5-Phospho-D-ribosyl)anthranilate => 1-(2-Carboxyphenylamino)-1-deoxy-D-ribulose 5-phosphate  (cytosol)
   Genes: k141_156_6 or k141_231_7 or k141_231_8
   Rhea 21540, 21541; KEGG R03509; MetaNetX MNXR103156

11. Indole-3-glycerol-phosphate synthase, EC 4.1.1.48
   1-(2-Carboxyphenylamino)-1-deoxy-D-ribulose 5-phosphate + H+ => C'-(3-Indolyl)-glycerol 3-phosphate + CO2 + H2O  (cytosol)
   Genes: k141_231_5 or k141_231_7
   Rhea 23476, 23477; KEGG R03508; MetaNetX MNXR100814

12. Tryptophan synthase (indoleglycerol phosphate), EC 4.2.1.20
   C'-(3-Indolyl)-glycerol 3-phosphate + L-Serine => Glyceraldehyde 3-phosphate + H2O + L-Tryptophan  (cytosol)
   Genes: k141_231_3 or k141_231_9 or (k141_231_3 and k141_231_9) or (k141_231_9 and k141_379_12) or (k141_231_3 and k141_231_9 and k141_379_12)
   Rhea 10532, 10533; KEGG R02722; MetaNetX MNXR104343

13. Tryptophan synthase (indoleglycerol phosphate), EC 4.1.2.8, 4.2.1.20
   C'-(3-Indolyl)-glycerol 3-phosphate => Glyceraldehyde 3-phosphate + Indole  (cytosol)
   Genes: k141_231_3 or k141_231_9 or (k141_231_3 and k141_231_9)
   Rhea 14081, 14082; KEGG R02340; MetaNetX MNXR99889

14. Tryptophan synthase (indole), EC 4.2.1.122, 4.2.1.20
   Indole + L-Serine => H2O + L-Tryptophan  (cytosol)
   Genes: k141_231_3 or k141_379_12 or (k141_231_3 and k141_231_9)
   Rhea 26434, 26435; KEGG R00674; MetaNetX MNXR104946

15. Phenylalanine transaminase, EC 2.6.1.1, 2.6.1.5, 2.6.1.57, 2.6.1.9
   2-Oxoglutarate + L-Phenylalanine <=> L-Glutamate + Phenylpyruvate  (cytosol)
   Genes: k141_145_8 or k141_203_13 or k141_360_87 or k141_457_152 or k141_63_7 or (k141_145_8 and k141_337_5)
   Rhea 25152, 25153; KEGG R00694; MetaNetX MNXR126234

16. Tyrosine transaminase, EC 2.6.1.1, 2.6.1.5, 2.6.1.57, 2.6.1.9
   2-Oxoglutarate + L-Tyrosine <=> 3-(4-Hydroxyphenyl)pyruvate + L-Glutamate  (cytosol)
   Genes: k141_145_8 or k141_203_13 or k141_360_87 or k141_457_152 or k141_63_7 or (k141_145_8 and k141_337_5)
   Rhea 15093, 15094; KEGG R00734; MetaNetX MNXR105000

17. Tyrosine transaminase  irreversible, EC 2.6.1.1, 2.6.1.5, 2.6.1.57, 2.6.1.9
   3-(4-Hydroxyphenyl)pyruvate + L-Glutamate => 2-Oxoglutarate + L-Tyrosine  (cytosol)
   Genes: k141_360_87 or k141_63_7
   Rhea 15093, 15094; KEGG R00734; MetaNetX MNXR105000

18. Chorismate mutase, EC 5.4.99.5
   Chorismate => Prephenate  (cytosol)
   Genes: k141_203_12 or k141_203_14 or k141_203_15
   Rhea 13897, 13898; KEGG R01715; MetaNetX MNXR96708

19. Prephenate dehydrogenase, EC 1.3.1.12
   Nicotinamide adenine dinucleotide + Prephenate => 3-(4-Hydroxyphenyl)pyruvate + CO2 + Nicotinamide adenine dinucleotide - reduced  (cytosol)
   Genes: k141_203_14 or k141_203_15
   Rhea 13869, 13870; KEGG R01728; MetaNetX MNXR103121

20. Prephenate dehydratase, EC 4.2.1.51, 4.2.1.91
   H+ + Prephenate => CO2 + H2O + Phenylpyruvate  (cytosol)
   Genes: k141_203_12
   Rhea 21648, 21649; KEGG R01373; MetaNetX MNXR126086

21. Indole 3 pyruvate decarboxylase, EC 4.1.1.43, 4.1.1.74
   H+ + Indolepyruvate <=> CO2 + Indole 3 acetaldehyde  (cytosol)
   Rhea 18017, 18018; KEGG R01974; MetaNetX MNXR100837

22. Aldehyde dehydrogenase  indole 3 acetaldehyde  NADP, EC 1.2.1.5
   H2O + Indole 3 acetaldehyde + Nicotinamide adenine dinucleotide phosphate => 2 H+ + Indole 3 acetate + Nicotinamide adenine dinucleotide phosphate - reduced  (cytosol)
   Genes: k141_429_31 or k141_486_27
   MetaNetX MNXR95746